chlorogenic acid biosynthesis I in an organism or community that the file does not name
Subsystem of filtered-Reactions.tbl (DriesClose/Validation-PaRMMoSaHN), a genome-scale metabolic model of an organism or community that the file does not name. It holds 3 reactions and 1 gene.

- S-Adenosyl-L-methionine + Caffeoyl-CoA ⇌ H+ + S-Adenosyl-homocysteine + Feruloyl-CoA in the cytosol. S-Adenosyl-L-methionine:caffeoyl-CoA 3-O-methyltransferase (EC 2.1.1.104), encoded by EABAIN_09330.
- S-Adenosyl-L-methionine + 5-Hydroxyferuloyl-CoA ⇌ 2 H+ + S-Adenosyl-homocysteine + Sinapoyl-CoA in the cytosol. S-adenosyl-L-methionine:caffeoyl-CoA 3-O-methyltransferase (EC 2.1.1.104), encoded by EABAIN_09330.
- ATP + CoA + Ferulate → PPi + H+ + AMP + Feruloyl-CoA in the cytosol. Ferulate:CoA ligase (AMP-forming) (EC 6.2.1.34), no gene assigned.